Nucleotide interconversion in Clostridium bolteae 90B8
Subsystem of AGORA2 Clostridium bolteae 90B8, a genome-scale metabolic model of Clostridium bolteae 90B8, version 2.01. It holds 63 reactions and 114 genes.

1. Adenylate Kinase, EC 2.7.4.3
   AMP + ATP <=> 2 ADP  (cytosol)
   Genes: 997897.5.5581_17.peg
   Rhea 12976; KEGG R00127; MetaNetX MNXR95450

2. adenylate kinase (dTTP)
   AMP + dTTP <=> ADP + dTDP  (cytosol)
   Genes: 997897.5.5581_17.peg

3. Adentylate Kinase (GTP), EC 2.7.4.10, 2.7.4.4
   AMP + GTP <=> ADP + GDP  (cytosol)
   Genes: 997897.5.5581_17.peg
   MetaNetX MNXR95452

4. Adenylate Cyclase, EC 4.6.1.1
   ATP => 3,5-cyclic AMP(1-) + Diphosphate  (cytosol)
   Genes: (WP_038295207.1 or WP_002573449.1) or (WP_038295207.1 or WP_002573449.1)
   Rhea 15392; KEGG R00089; MetaNetX MNXR95444

5. ADPribose Diphosphatase, EC 3.6.1.13
   ADPribose + H2O => AMP + 2 H+ + alpha-D-Ribose 5-phosphate  (cytosol)
   Genes: HMPREF1097_RS09340 or HMPREF1097_RS17200 or WP_002571742.1 or HMPREF1097_RS12775
   MetaNetX MNXR95480

6. Adenosine Monophosphate Deaminase, EC 3.5.4.17, 3.5.4.6
   AMP + H2O + H+ => IMP + Ammonium  (cytosol)
   Genes: WP_002569510.1
   Rhea 14780; KEGG R00181; MetaNetX MNXR95824

7. Adenylosuccinate Synthase, EC 6.3.4.4
   L-aspartate + GTP + IMP => N6-(1,2-Dicarboxyethyl)-AMP + GDP + 2 H+ + phosphate  (cytosol)
   Genes: 997897.5.4970.peg
   Rhea 15756; KEGG R01135; MetaNetX MNXR95495

8. IMP Dehydrogenase, EC 1.1.1.205
   H2O + IMP + NAD+ => H+ + NADH + Xanthosine 5-phosphate  (cytosol)
   Genes: 997897.5.1369_19.peg or 997897.5.2208_19.peg or 997897.5.4274_19.peg or 997897.5.548_19.peg
   Rhea 11711; KEGG R01130; MetaNetX MNXR100830

9. GMP Synthase, EC 6.3.5.2
   ATP + L-glutamine + H2O + Xanthosine 5-phosphate => AMP + L-glutamate + GMP + 2 H+ + Diphosphate  (cytosol)
   Genes: 997897.5.2007_17.peg or 997897.5.5365_17.peg or 997897.5.5412_17.peg
   Rhea 11683; KEGG R01231; MetaNetX MNXR100384

10. Guanylate Kinase (GMP:ATP), EC 2.7.4.8
   ATP + GMP <=> ADP + GDP  (cytosol)
   Genes: (HMPREF1097_RS06035 or WP_002567514.1 or HMPREF1097_RS26095 or WP_002565757.1 or HMPREF1097_RS29145) or (WP_002565757.1 or HMPREF1097_RS29145 or HMPREF1097_RS26095 or HMPREF1097_RS06035 or WP_002567514.1)
   Rhea 20783; KEGG R00332; MetaNetX MNXR100144

11. guanylate kinase (GMPdATP), EC 2.7.4.8
   dATP + GMP <=> dADP + GDP  (cytosol)
   Genes: HMPREF1097_RS29145 or WP_002565757.1 or HMPREF1097_RS26095 or WP_002567514.1 or HMPREF1097_RS06035
   MetaNetX MNXR69139

12. adenylate kinase (dATP)
   AMP + dATP <=> ADP + dADP  (cytosol)
   Genes: 997897.5.5581_17.peg

13. ATP:AMP Phosphotransferase Ec:2.7.4.11
   ATP + dAMP(2-) <=> ADP + dADP  (cytosol)
   Genes: HMPREF1097_RS04900 or WP_002570699.1
   MetaNetX MNXR68634

14. 5-Nucleotidase (GMP), EC 3.1.3.5
   GMP + H2O => Guanosine + phosphate  (cytosol)
   Genes: HMPREF1097_RS23630 or HMPREF1097_RS09675
   Rhea 27717; KEGG R01227; MetaNetX MNXR100381

15. Guanosine ribohydrolase, EC 3.2.2.1
   Guanosine + H2O => Guanine + D-ribose  (cytosol)
   Genes: HMPREF1097_RS21665 or HMPREF1097_RS21570 or HMPREF1097_RS20220 or HMPREF1097_RS14105 or HMPREF1097_RS03900
   MetaNetX MNXR69180

16. Guanosine Aminohydrolase, EC 3.5.4.15
   Guanosine + H2O + H+ <=> Ammonium + xanthosine  (cytosol)
   Genes: HMPREF1097_RS29445
   KEGG R02145; MetaNetX MNXR105466

17. Purine-Nucleoside Phosphorylase (Xanthosine), EC 2.4.2.-, 2.4.2.1
   phosphate + xanthosine <=> alpha-D-Ribose 1-phosphate + Xanthine  (cytosol)
   Genes: (HMPREF1097_RS27300 or HMPREF1097_RS24525 or HMPREF1097_RS21575 or HMPREF1097_RS22430) or (WP_002573164.1 or WP_002568933.1 or WP_002572846.1)
   Rhea 27641; KEGG R02297; MetaNetX MNXR103349

18. Purine-Nucleoside Phosphorylase (Adenosine), EC 2.4.2.1
   Adenosine + phosphate <=> Adenine + alpha-D-Ribose 1-phosphate  (cytosol)
   Genes: (HMPREF1097_RS22430 or HMPREF1097_RS21575 or HMPREF1097_RS27300 or HMPREF1097_RS24525) or (WP_002572846.1 or WP_002573164.1 or WP_002568933.1)
   Rhea 27645; KEGG R01561; MetaNetX MNXR103343

19. adenine deaminase, EC 3.5.4.2
   Adenine + H2O + H+ => Hypoxanthine + Ammonium  (cytosol)
   Genes: HMPREF1097_RS26550 or HMPREF1097_RS17555 or WP_002572278.1 or WP_002570711.1 or WP_002571738.1 or HMPREF1097_RS12740 or WP_002573446.1 or HMPREF1097_RS05110
   Rhea 23691; KEGG R01244; MetaNetX MNXR95443

20. hypoxanthine dehydrogenase, EC 1.17.1.4
   H2O + Hypoxanthine + NAD+ => H+ + NADH + Xanthine  (cytosol)
   Genes: (HMPREF1097_RS13575 or HMPREF1097_RS15810 or HMPREF1097_RS25040 or HMPREF1097_RS17830 or HMPREF1097_RS08820 or HMPREF1097_RS17005 or HMPREF1097_RS17785 or HMPREF1097_RS16850 or HMPREF1097_RS19925 or HMPREF1097_RS17850 or HMPREF1097_RS12455 or HMPREF1097_RS21620 or HMPREF1097_RS17065) or (HMPREF1097_RS17790 or HMPREF1097_RS21615 or HMPREF1097_RS15815 or HMPREF1097_RS13570 or HMPREF1097_RS19930 or HMPREF1097_RS16995) or (HMPREF1097_RS17060 or HMPREF1097_RS21610 or HMPREF1097_RS12450 or HMPREF1097_RS17845 or HMPREF1097_RS16850 or HMPREF1097_RS17000 or HMPREF1097_RS17825 or HMPREF1097_RS08825 or HMPREF1097_RS17795 or HMPREF1097_RS25045 or HMPREF1097_RS19935 or HMPREF1097_RS15820)
   Rhea 24673; KEGG R01768; MetaNetX MNXR100747

21. Hypoxanthine:Oxygen Oxidoreductase, EC 1.17.3.2
   H2O + Hypoxanthine + O2 => Hydrogen peroxide + Xanthine  (cytosol)
   Genes: WP_002569873.1

22. Xanthosine hydrolase, EC 3.2.2.8
   H2O + xanthosine => D-ribose + Xanthine  (cytosol)
   Genes: HMPREF1097_RS21570 or HMPREF1097_RS14105 or HMPREF1097_RS20220 or HMPREF1097_RS21665 or HMPREF1097_RS03900
   MetaNetX MNXR70077

23. 5-Nucleotidase (XMP), EC 3.1.3.5
   H2O + Xanthosine 5-phosphate => phosphate + xanthosine  (cytosol)
   Genes: HMPREF1097_RS23630 or HMPREF1097_RS09675
   Rhea 28533; KEGG R02719; MetaNetX MNXR102029

24. 3, 5-Bisphosphate Nucleotidase, EC 3.1.3.7, 3.1.3.97
   H2O + adenosine 3,5-bismonophosphate(4-) => AMP + phosphate  (cytosol)
   Rhea 10043; KEGG R00188; MetaNetX MNXR96321

25. ATPcytidine 5-Phosphotransferase, EC 2.7.1.213, 2.7.1.48
   ATP + Cytidine => ADP + CMP + H+  (cytosol)
   Genes: (WP_002572514.1 or HMPREF1097_RS19050) or HMPREF1097_RS10060
   Rhea 24677; KEGG R00513; MetaNetX MNXR97041

26. cytidine kinase (GTP), EC 2.7.1.213, 2.7.1.48
   Cytidine + GTP => CMP + GDP + H+  (cytosol)
   Genes: (WP_002572514.1 or HMPREF1097_RS19050) or HMPREF1097_RS10060
   Rhea 28165; KEGG R00517; MetaNetX MNXR97042

27. ITPcytidine 5-phosphotransferase, EC 2.7.4.14
   Cytidine + ITP(3-) => CMP + H+ + IDP(3-)  (cytosol)
   Genes: (WP_002567274.1 or HMPREF1097_RS23895 or WP_038295131.1 or HMPREF1097_RS13975 or HMPREF1097_RS05225 or HMPREF1097_RS02610 or HMPREF1097_RS26730 or HMPREF1097_RS18935 or WP_002564677.1 or WP_002566557.1 or HMPREF1097_RS09005 or HMPREF1097_RS11750) or HMPREF1097_RS10060
   MetaNetX MNXR73711

28. Cytidylate Kinase (CMP), EC 2.7.4.14, 2.7.4.25
   ATP + CMP <=> ADP + CDP  (cytosol)
   Genes: HMPREF1097_RS09005 or HMPREF1097_RS11750 or WP_002566557.1 or WP_002564677.1 or HMPREF1097_RS18935 or HMPREF1097_RS26730 or HMPREF1097_RS05225 or HMPREF1097_RS02610 or WP_038295131.1 or HMPREF1097_RS13975 or WP_002567274.1 or HMPREF1097_RS23895
   Rhea 11603; KEGG R00512; MetaNetX MNXR97047

29. adenylate kinase (CTP)
   AMP + CTP <=> ADP + CDP  (cytosol)
   Genes: 997897.5.5581_17.peg

30. Ribonucleoside-Diphosphate Reductase (CDP), EC 1.17.4.1
   CDP + Reduced thioredoxin => dCDP + H2O + Oxidized thioredoxin  (cytosol)
   Genes: HMPREF1097_RS21905 or HMPREF1097_RS21910
   KEGG R02024; MetaNetX MNXR104064

31. adenylate kinase (dCTP)
   AMP + dCTP <=> ADP + dCDP  (cytosol)
   Genes: 997897.5.5581_17.peg

32. Cytidylate Kinase (dCMP), EC 2.7.4.13, 2.7.4.14, 2.7.4.25
   ATP + dCMP <=> ADP + dCDP  (cytosol)
   Genes: HMPREF1097_RS18935 or HMPREF1097_RS26730 or WP_002564677.1 or WP_002566557.1 or HMPREF1097_RS11750 or HMPREF1097_RS09005 or HMPREF1097_RS23895 or WP_002567274.1 or WP_038295131.1 or HMPREF1097_RS13975 or HMPREF1097_RS02610 or HMPREF1097_RS05225
   Rhea 25097; KEGG R01665; MetaNetX MNXR97053

33. Deoxyguanylate Kinase (dGMP:ATP), EC 2.7.4.12, 2.7.4.13, 2.7.4.8
   ATP + dGMP <=> ADP + dGDP  (cytosol)
   Genes: (HMPREF1097_RS26095 or WP_002567514.1 or HMPREF1097_RS06035 or HMPREF1097_RS29145 or WP_002565757.1) or (WP_002567514.1 or HMPREF1097_RS06035 or HMPREF1097_RS26095 or HMPREF1097_RS29145 or WP_002565757.1)
   Rhea 12700; KEGG R02090; MetaNetX MNXR97320

34. adenylate kinase (dGTP)
   AMP + dGTP <=> ADP + dGDP  (cytosol)
   Genes: 997897.5.5581_17.peg

35. Deoxyuridine Phosphorylase, EC 2.4.2.1, 2.4.2.2, 2.4.2.3, 2.4.2.4
   Deoxyuridine + phosphate <=> 2-Deoxy-D-ribose 1-phosphate + uracil  (cytosol)
   Genes: (HMPREF1097_RS21575 or HMPREF1097_RS22430 or HMPREF1097_RS27300 or HMPREF1097_RS24525) or (HMPREF1097_RS19190 or WP_002572529.1) or (WP_002573164.1 or WP_002568933.1 or WP_002572846.1)
   Rhea 22827; KEGG R02484; MetaNetX MNXR97818

36. GTP:GTP guanylyltransferase
   2 GTP + H+ <=> Bis(5-guanosyl) tetraphosphate/GppppG + Diphosphate  (cytosol)
   Genes: WP_002572207.1

37. GTP 8,9-hydrolase (phosphate-forming)
   GTP + 3 H2O <=> 2-Amino-5-formylamino-6-(5-phosphoribosylamino)pyrimidin-4(3H)-one + H+ + 2 phosphate  (cytosol)
   Genes: WP_002571939.1

38. Inosine hydrolase, EC 3.2.2.8
   H2O + Inosine => Hypoxanthine + D-ribose  (cytosol)
   Genes: HMPREF1097_RS21665 or HMPREF1097_RS20220 or HMPREF1097_RS21570 or HMPREF1097_RS14105 or HMPREF1097_RS03900
   MetaNetX MNXR69281

39. ATP:nucleoside-phosphate phosphotransferase
   ATP + Nucleoside phosphate <=> ADP + Nucleoside diphosphate  (cytosol)
   Genes: WP_002567514.1 or HMPREF1097_RS06035 or HMPREF1097_RS26095 or HMPREF1097_RS29145 or WP_002565757.1

40. 5-Nucleotidase (dAMP), EC 3.1.3.5, 3.1.3.89
   dAMP(2-) + H2O => 2-deoxyadenosine + phosphate  (cytosol)
   Genes: HMPREF1097_RS23630 or HMPREF1097_RS09675
   Rhea 29374; KEGG R02088; MetaNetX MNXR102036

41. 5-Nucleotidase (AMP), EC 3.1.3.5
   AMP + H2O => Adenosine + phosphate  (cytosol)
   Genes: HMPREF1097_RS09675 or HMPREF1097_RS23630
   Rhea 29378; KEGG R00183; MetaNetX MNXR102037

42. Adenosine Kinase, EC 2.7.1.20, 2.7.1.74
   Adenosine + ATP => ADP + AMP + H+  (cytosol)
   Genes: HMPREF1097_RS24395 or WP_002573155.1
   Rhea 20827; KEGG R00185; MetaNetX MNXR95456

43. 5-Nucleotidase (dGMP), EC 3.1.3.5, 3.1.3.89
   dGMP + H2O => Deoxyguanosine + phosphate  (cytosol)
   Genes: HMPREF1097_RS23630 or HMPREF1097_RS09675
   Rhea 29382; KEGG R01968; MetaNetX MNXR102038

44. guanosine-3,5-bis(diphosphate) 3-diphosphatase, EC 3.1.7.2
   H2O + Guanosine 3,5-bis(diphosphate) => GDP + Diphosphate  (cytosol)
   Genes: HMPREF1097_RS22445
   MetaNetX MNXR69771

45. Ribonucleoside-Diphosphate Reductase (ADP), EC 1.17.4.1
   ADP + Reduced thioredoxin => dADP + H2O + Oxidized thioredoxin  (cytosol)
   Genes: HMPREF1097_RS21905 or HMPREF1097_RS21910
   KEGG R02017; MetaNetX MNXR104060

46. Ribonucleoside-Diphosphate Reductase (GDP), EC 1.17.4.1
   GDP + Reduced thioredoxin => dGDP + H2O + Oxidized thioredoxin  (cytosol)
   Genes: HMPREF1097_RS21905 or HMPREF1097_RS21910
   KEGG R02019; MetaNetX MNXR104062

47. Ribonucleoside-Diphosphate Reductase (UDP), EC 1.17.4.1
   Reduced thioredoxin + UDP => dUDP + H2O + Oxidized thioredoxin  (cytosol)
   Genes: HMPREF1097_RS21905 or HMPREF1097_RS21910
   KEGG R02018; MetaNetX MNXR104066

48. adenylate kinase (dUTP)
   AMP + dUTP <=> ADP + dUDP  (cytosol)
   Genes: 997897.5.5581_17.peg

49. ATP:dUMP Phosphotransferase, EC 3.2.1.18
   ATP + dUMP <=> ADP + dUDP  (cytosol)
   Genes: HMPREF1097_RS29145 or WP_002565757.1 or HMPREF1097_RS26095 or WP_002567514.1 or HMPREF1097_RS06035
   MetaNetX MNXR70065

50. ribonucleoside-triphosphate reductase (ATP), EC 1.17.4.2
   ATP + Reduced thioredoxin => dATP + H2O + Oxidized thioredoxin  (cytosol)
   Genes: (HMPREF1097_RS29945 or HMPREF1097_RS26085 or HMPREF1097_RS14660 or HMPREF1097_RS13890) or WP_002569873.1
   KEGG R02014; MetaNetX MNXR104070

51. ribonucleoside-triphosphate reductase (GTP), EC 1.17.4.2
   GTP + Reduced thioredoxin => dGTP + H2O + Oxidized thioredoxin  (cytosol)
   Genes: (HMPREF1097_RS26085 or HMPREF1097_RS29945 or HMPREF1097_RS13890 or HMPREF1097_RS14660) or WP_002569873.1
   KEGG R02020; MetaNetX MNXR104073

52. Nucleoside triphosphate tripolyhydrolase, EC 3.1.5.1
   dGTP + H2O => Deoxyguanosine + triphosphate(5-)  (cytosol)
   Genes: WP_002564705.1 or HMPREF1097_RS19075 or WP_002568430.1
   MetaNetX MNXR69563

53. adenylate kinase (Inorganic triphosphate), EC 2.7.4.3
   AMP + triphosphate(5-) <=> ADP + Diphosphate  (cytosol)
   Genes: WP_002570699.1 or HMPREF1097_RS04900
   MetaNetX MNXR480

54. Thymidylate Synthase, EC 2.1.1.45
   dUMP + 5,10-Methylenetetrahydrofolate => 7,8-Dihydrofolate + dTMP  (cytosol)
   Genes: 997897.5.2088_20.peg
   KEGG R02101; MetaNetX MNXR104889

55. DTMP Kinase, EC 2.7.4.12, 2.7.4.13, 2.7.4.9
   ATP + dTMP => ADP + dTDP  (cytosol)
   Rhea 13520; KEGG R02094; MetaNetX MNXR97804

56. UMP Kinase, EC 2.7.4.14, 2.7.4.22, 2.7.4.4
   ATP + UMP <=> ADP + UDP  (cytosol)
   Genes: (HMPREF1097_RS04900 or WP_002570699.1) or (HMPREF1097_RS29145 or WP_002565757.1 or HMPREF1097_RS26095 or WP_002567514.1 or HMPREF1097_RS06035)
   KEGG R00158; MetaNetX MNXR105118

57. CTP Synthase (NH3), EC 6.3.4.2
   ATP + Ammonium + UTP => ADP + CTP + 2 H+ + phosphate  (cytosol)
   Genes: HMPREF1097_RS13750 or (HMPREF1097_RS15725 or WP_002572075.1)
   Rhea 16600; KEGG R00571; MetaNetX MNXR96944

58. dCTP deaminase, EC 3.5.4.13
   CTP + H2O + H+ => Ammonium + UTP  (cytosol)
   Genes: HMPREF1097_RS04085 or WP_002565531.1
   MetaNetX MNXR82167

59. UTPcytidine 5-phosphotransferase, EC 2.7.1.48
   Cytidine + UTP => CMP + H+ + UDP  (cytosol)
   Genes: (HMPREF1097_RS19050 or WP_002572514.1) or HMPREF1097_RS10060
   MetaNetX MNXR73672

60. ribonucleoside-triphosphate reductase (UTP), EC 1.17.4.2
   Reduced thioredoxin + UTP => dUTP + H2O + Oxidized thioredoxin  (cytosol)
   Genes: (HMPREF1097_RS26085 or HMPREF1097_RS29945 or HMPREF1097_RS13890 or HMPREF1097_RS14660) or WP_002569873.1
   KEGG R02023; MetaNetX MNXR104079

61. Uridine triphosphate:AMP phosphotransferase, EC 2.7.4.10
   AMP + UTP <=> ADP + UDP  (cytosol)
   Genes: 997897.5.5581_17.peg
   MetaNetX MNXR73615

62. ribonucleoside-triphosphate reductase (CTP), EC 1.17.4.2
   CTP + Reduced thioredoxin => dCTP + H2O + Oxidized thioredoxin  (cytosol)
   Genes: (HMPREF1097_RS14660 or HMPREF1097_RS13890 or HMPREF1097_RS29945 or HMPREF1097_RS26085) or WP_002569873.1
   KEGG R02022; MetaNetX MNXR104076

63. dCTP deaminase, EC 3.5.4.13
   dCTP + H2O + H+ => dUTP + Ammonium  (cytosol)
   Genes: WP_002565531.1 or HMPREF1097_RS04085
   Rhea 22683; KEGG R02325; MetaNetX MNXR97201

Genes: HMPREF1097_RS26550, HMPREF1097_RS17555, WP_002572278.1, WP_002570711.1, WP_002571738.1, HMPREF1097_RS12740, WP_002573446.1, HMPREF1097_RS05110, 997897.5.5581_17.peg, WP_002570699.1, HMPREF1097_RS04900, WP_038295207.1, WP_002573449.1, HMPREF1097_RS24395, WP_002573155.1, HMPREF1097_RS09340, HMPREF1097_RS17200, WP_002571742.1, HMPREF1097_RS12775, 997897.5.4970.peg, WP_002569510.1, HMPREF1097_RS13750, HMPREF1097_RS15725, WP_002572075.1, WP_002572514.1, HMPREF1097_RS19050, HMPREF1097_RS10060, WP_002567274.1, HMPREF1097_RS23895, WP_038295131.1, HMPREF1097_RS13975, HMPREF1097_RS05225, HMPREF1097_RS02610, HMPREF1097_RS26730, HMPREF1097_RS18935, WP_002564677.1, WP_002566557.1, HMPREF1097_RS09005, HMPREF1097_RS11750, WP_002565531.1, HMPREF1097_RS04085, HMPREF1097_RS26095, WP_002567514.1, HMPREF1097_RS06035, HMPREF1097_RS29145, WP_002565757.1, HMPREF1097_RS21575, HMPREF1097_RS22430, HMPREF1097_RS27300, HMPREF1097_RS24525, HMPREF1097_RS19190, WP_002572529.1, WP_002573164.1, WP_002568933.1, WP_002572846.1, 997897.5.2007_17.peg, 997897.5.5365_17.peg, 997897.5.5412_17.peg, HMPREF1097_RS21665, HMPREF1097_RS21570, HMPREF1097_RS20220, HMPREF1097_RS14105, HMPREF1097_RS03900, WP_002572207.1, WP_002571939.1, HMPREF1097_RS13575, HMPREF1097_RS15810, HMPREF1097_RS25040, HMPREF1097_RS17830, HMPREF1097_RS08820, HMPREF1097_RS17005, HMPREF1097_RS17785, HMPREF1097_RS16850, HMPREF1097_RS19925, HMPREF1097_RS17850, HMPREF1097_RS12455, HMPREF1097_RS21620, HMPREF1097_RS17065, HMPREF1097_RS17790, HMPREF1097_RS21615, HMPREF1097_RS15815, HMPREF1097_RS13570, HMPREF1097_RS19930, HMPREF1097_RS16995, HMPREF1097_RS17060, HMPREF1097_RS21610, HMPREF1097_RS12450, HMPREF1097_RS17845, HMPREF1097_RS17000, HMPREF1097_RS17825, HMPREF1097_RS08825, HMPREF1097_RS17795, HMPREF1097_RS25045, HMPREF1097_RS19935, HMPREF1097_RS15820, 997897.5.1369_19.peg, 997897.5.2208_19.peg, 997897.5.4274_19.peg, 997897.5.548_19.peg, HMPREF1097_RS23630, HMPREF1097_RS09675, WP_002564705.1, HMPREF1097_RS19075, WP_002568430.1, HMPREF1097_RS22445, HMPREF1097_RS21905, HMPREF1097_RS21910, HMPREF1097_RS29945, HMPREF1097_RS26085, HMPREF1097_RS14660, HMPREF1097_RS13890, WP_002569873.1, 997897.5.2088_20.peg, HMPREF1097_RS29445